Lreu_py_te (Lactobacillus_reuteri_MM41A_GEM): Pyrimidine metabolism
Organism: Limosilactobacillus reuteri
4 reactions and 2 genes.
The model file names no subsystems; reactions are grouped by the subsystem or pathway that their identifiers have in BiGG, VMH, KEGG or MetaCyc, so a group may be only a fragment of its pathway.

- ITP + Uridine => H+ + IDP + UMP in the cytosol. uridine kinase ITPUridine (EC 2.7.1.48), encoded by MBLCLPDI_01350.
- Cytosine + Alpha-D-Ribose 1-phosphate => Cytidine + phosphate in the cytosol. Pyrimidine-nucleoside phosphorylase (cytosine) (EC 2.4.2.2), encoded by MBLCLPDI_00119.
- Cytidine + ITP => CMP + H+ + IDP in the cytosol. ITP:cytidine 5'-phosphotransferase (EC 2.7.1.48), encoded by MBLCLPDI_01350.
- Cytosine + Alpha-D-Ribose 1-phosphate <=> Cytidine + phosphate in the cytosol. Pyrimidine-nucleoside phosphorylase (cytosine) (EC 2.4.2.2), encoded by MBLCLPDI_00119.